One subsystem of myb71 (jotech/gapseq), a genome-scale metabolic model of an organism or community that the file does not name: 4 reactions and 22 genes.

1. glutamate putrescine ligase, EC 6.3.1.11
   Putrescine + ATP + L-Glutamate -> Phosphate + H+ + ADP + gamma-L-Glutamylputrescine  (cytosol)
   Genes: MYb71_2_856
   KEGG R07414; MetaNetX MNXR111057

2. rxn05124, EC 1.4.3.-, 1.4.3.M3
   H2O + O2 + gamma-L-Glutamylputrescine -> H2O2 + NH3 + gamma-glutamyl-gamma-butyraldehyde  (cytosol)
   Genes: MYb71_2_2000 or MYb71_2_219 or MYb71_2_855
   KEGG R07415; MetaNetX MNXR111058

3. gamma-glutamyl-gamma aminobutyric acid dehydrogenase, EC 1.2.1.99
   H2O + NADP + gamma-glutamyl-gamma-butyraldehyde -> 2 H+ + NADPH + gamma-Glutamyl-GABA  (cytosol)
   Genes: MYb71_1_209 or MYb71_1_2136 or MYb71_1_215 or MYb71_1_2166 or MYb71_1_2357 or MYb71_1_2579 or MYb71_1_410 or MYb71_1_601 or MYb71_1_948 or MYb71_2_1016 or MYb71_2_1409 or MYb71_2_1903 or MYb71_2_2012 or MYb71_2_2113 or MYb71_2_260 or MYb71_2_451 or MYb71_2_54 or MYb71_2_757
   KEGG R07418; MetaNetX MNXR100113

4. 4-(Glutamylamino)butanoate amidohydrolase, EC 3.5.1.94
   H2O + gamma-Glutamyl-GABA <-> L-Glutamate + GABA  (cytosol)
   KEGG R07419; MetaNetX MNXR100114

Subsystem: putrescine degradation II